Pathway: Alanine, aspartate and glutamate metabolism - Pyrococcus furiosus COM1
KEGG pathway pfi00250
Organism: Pyrococcus furiosus COM1 (Prokaryotes > Archaea > Methanobacteriota > Pyrococcus)
Projected from a reference pathway through KEGG orthologs, so not all of it need apply to this organism.
Class: Metabolism > Amino acid metabolism

[Reactions]
4-Aminobutanoate <=> Succinate semialdehyde. 4-Aminobutanoate + 2-Oxoglutarate <=> Succinate semialdehyde + L-Glutamate (R01648, EC 2.6.1.19). Catalysed by 4-aminobutyrate aminotransferase: PFC_05380, PFC_06330, PFC_01685.
L-Glutamate <=> Ammonia + 2-Oxoglutarate. L-Glutamate + NAD+ + H2O <=> 2-Oxoglutarate + Ammonia + NADH + H+ (R00243, EC 1.4.1.3). Catalysed by glutamate dehydrogenase (NAD(P)+): PFC_07240.
L-Glutamate <=> Ammonia + 2-Oxoglutarate. L-Glutamate + NADP+ + H2O <=> 2-Oxoglutarate + Ammonia + NADPH + H+ (R00248, EC 1.4.1.13, 1.4.1.3). Catalysed by glutamate dehydrogenase (NAD(P)+): PFC_07240; glutamate synthase (NADPH) small chain: PFC_09035, PFC_09330.
L-Glutamine + 2-Oxoglutarate => L-Glutamate. 2 L-Glutamate + NADP+ <=> L-Glutamine + 2-Oxoglutarate + NADPH + H+ (R00114, EC 1.4.1.13). Catalysed by glutamate synthase (NADPH) small chain: PFC_09035, PFC_09330.
L-Glutamate => L-Glutamine. ATP + L-Glutamate + Ammonia <=> ADP + Orthophosphate + L-Glutamine (R00253, EC 6.3.1.2). Catalysed by glutamine synthetase: PFC_01365.
L-Glutamine => Ammonia + L-Glutamate. L-Glutamine + H2O <=> L-Glutamate + Ammonia (R00256, EC 3.5.1.2, 6.3.5.5). Catalysed by carbamoyl-phosphate synthase large subunit: carB (PFC_10035); carbamoyl-phosphate synthase small subunit: PFC_10040; phosphoribosylformylglycinamidine synthase subunit PurQ / glutaminase: PFC_00045.
L-Glutamine => Carbamoyl phosphate. 2 ATP + L-Glutamine + HCO3- + H2O <=> 2 ADP + Orthophosphate + L-Glutamate + Carbamoyl phosphate (R00575, EC 6.3.5.5). Catalysed by carbamoyl-phosphate synthase large subunit: carB; carbamoyl-phosphate synthase small subunit: PFC_10040.
L-Glutamine => D-Glucosamine 6-phosphate. L-Glutamine + D-Fructose 6-phosphate <=> L-Glutamate + D-Glucosamine 6-phosphate (R00768, EC 2.6.1.16). Catalysed by glutamine---fructose-6-phosphate transaminase (isomerizing): PFC_07415, PFC_00955.
L-Glutamine => 5-Phosphoribosylamine. 5-Phosphoribosylamine + Diphosphate + L-Glutamate <=> L-Glutamine + 5-Phospho-alpha-D-ribose 1-diphosphate + H2O (R01072, EC 2.4.2.14). Catalysed by amidophosphoribosyltransferase: PFC_07430.
L-Alanine <=> Pyruvate. L-Alanine + 2-Oxoglutarate <=> Pyruvate + L-Glutamate (R00258, EC 2.6.1.2). Catalysed by alanine-synthesizing transaminase: PFC_06720.
L-Alanine => Pyruvate. L-Alanine + Glyoxylate <=> Pyruvate + Glycine (R00369, EC 2.6.1.-). Catalysed by glyoxylate aminotransferase: PFC_06720.
L-Aspartate <=> Oxaloacetate. L-Aspartate + 2-Oxoglutarate <=> Oxaloacetate + L-Glutamate (R00355, EC 2.6.1.1). Catalysed by aspartate aminotransferase: PFC_10095, PFC_01730.
L-Aspartate => Oxaloacetate. L-Aspartate + H2O + Oxygen <=> Oxaloacetate + Ammonia + Hydrogen peroxide (R00357, EC 1.4.3.16). Catalysed by L-aspartate oxidase: PFC_08700.
L-Asparagine => L-Aspartate. L-Asparagine + H2O <=> L-Aspartate + Ammonia (R00485, EC 3.5.1.1). Catalysed by L-asparaginase: PFC_08330; L-asparaginase / beta-aspartyl-peptidase: PFC_07490.
L-Aspartate <=> D-Aspartate (R00491, EC 5.1.1.13). Catalysed by aspartate racemase: PFC_04130, PFC_10230.
L-Aspartate <=> L-Asparagine. ATP + L-Aspartate + L-Glutamine + H2O <=> AMP + Diphosphate + L-Asparagine + L-Glutamate (R00578, EC 6.3.5.4). Catalysed by asparagine synthase (glutamine-hydrolysing): PFC_03130, PFC_04580.
L-Aspartate => N6-(1,2-Dicarboxyethyl)-AMP. GTP + IMP + L-Aspartate <=> GDP + Orthophosphate + N6-(1,2-Dicarboxyethyl)-AMP (R01135, EC 6.3.4.4). Catalysed by adenylosuccinate synthase: PFC_00615.
N6-(1,2-Dicarboxyethyl)-AMP => Fumarate. N6-(1,2-Dicarboxyethyl)-AMP <=> Fumarate + AMP (R01083, EC 4.3.2.2). Catalysed by adenylosuccinate lyase: PFC_02490.
L-Aspartate => N-Carbamoyl-L-aspartate. Carbamoyl phosphate + L-Aspartate <=> Orthophosphate + N-Carbamoyl-L-aspartate (R01397, EC 2.1.3.2). Catalysed by aspartate carbamoyltransferase catalytic subunit: pyrB (PFC_02125); aspartate carbamoyltransferase regulatory subunit: PFC_02120.
L-Aspartate => N-(L-Arginino)succinate. ATP + L-Citrulline + L-Aspartate <=> AMP + Diphosphate + N-(L-Arginino)succinate (R01954, EC 6.3.4.5). Catalysed by argininosuccinate synthase: PFC_00095.
N-(L-Arginino)succinate => Fumarate. N-(L-Arginino)succinate <=> Fumarate + L-Arginine (R01086, EC 4.3.2.1). Catalysed by argininosuccinate lyase: PFC_00100.

[Compounds on the reference map, across all species]
Ammonia; Pyruvate; L-Glutamate; 2-Oxoglutarate; Oxaloacetate; L-Alanine; Succinate; L-Aspartate; L-Glutamine; Fumarate; L-Asparagine; Citrate; Carbamoyl phosphate; Succinate semialdehyde; 4-Aminobutanoate; D-Glucosamine 6-phosphate; D-Aspartate; N-Carbamoyl-L-aspartate; 2-Oxoglutaramate; N-Acetyl-L-aspartate; 2-Oxosuccinamate; 5-Phosphoribosylamine; N-(L-Arginino)succinate; N6-(1,2-Dicarboxyethyl)-AMP; (S)-1-Pyrroline-5-carboxylate; N-Acetylaspartylglutamate; beta-Citryl-L-glutamate; N-Acetylaspartylglutamylglutamate

[Related pathways]
Glycolysis / Gluconeogenesis; Citrate cycle (TCA cycle); Arginine biosynthesis; Purine metabolism; Pyrimidine metabolism; Glycine, serine and threonine metabolism; Monobactam biosynthesis; Lysine biosynthesis; Arginine and proline metabolism; Histidine metabolism; beta-Alanine metabolism; Cyanoamino acid metabolism; D-Amino acid metabolism; Glutathione metabolism; Amino sugar and nucleotide sugar metabolism; Pyruvate metabolism; Glyoxylate and dicarboxylate metabolism; Butanoate metabolism; C5-Branched dibasic acid metabolism; Nicotinate and nicotinamide metabolism; Pantothenate and CoA biosynthesis; Porphyrin metabolism; Nitrogen metabolism
